inosine 5'-phosphate degradation in an organism or community that the file does not name
Subsystem of bin_018 (David-Lee86/min-com-choc), a genome-scale metabolic model of an organism or community that the file does not name. It holds 4 reactions and 6 genes.

reaction | equation | compartment | EC | gene rule | PMID
IMP-DEHYDROG-RXN: IMP:NAD+ oxidoreductase | IMP + H2O + NAD+ <=> XMP + NADH + H+ | cytosol | - | (bin_018_contig202_2487_2672_-) or (bin_018_contig202_2729_3793_-) | -
XMPXAN-RXN: Xanthosine 5'-phosphate phosphohydrolase | XMP + H2O => xanthosine + phosphate | cytosol | - | - | -
XANTHOSINEPHOSPHORY-RXN: Xanthosine:orthophosphate ribosyltransferase | xanthosine + phosphate <=> xanthine + α-D-ribose-1-phosphate | cytosol | - | - | -
RXN0-901: xanthine:NAD+ oxidoreductase | xanthine + NAD+ + H2O <=> urate + NADH + H+ | cytosol | - | (bin_018_contig172_10738_12201_+) or (bin_018_contig122_3816_4169_-) or (bin_018_contig172_12194_14521_+) or (bin_018_contig122_3581_3775_-) | -

Genes: bin_018_contig172_10738_12201_+, bin_018_contig122_3816_4169_-, bin_018_contig172_12194_14521_+, bin_018_contig122_3581_3775_-, bin_018_contig202_2487_2672_-, bin_018_contig202_2729_3793_-